KBase model GCF_000218565.1: Lysine biosynthesis
Organism: Afipia carboxidovorans OM5
9 reactions and 6 genes.
The model file names no subsystems; reactions are grouped by the subsystem or pathway that their identifiers have in BiGG, VMH, KEGG or MetaCyc, so a group may be only a fragment of its pathway.

reaction | equation | compartment | EC | gene rule | PMID
N6-Acetyl-LL-2,6-diaminoheptanedioate amidohydrolase | H2O + N-acetyl-LL-2,6-diaminopimelate <=> Acetate + LL-2,6-Diaminopimelate | cytosol | 3.5.1.47 | OCA5_RS07100 | -
LL-2,6-Diaminoheptanedioate 2-epimerase | LL-2,6-Diaminopimelate <=> meso-2,6-Diaminopimelate | cytosol | 5.1.1.7 | OCA5_RS01280 | -
UDP-N-acetylmuramoyl-L-alanyl-D-glutamate:(L)-meso-2,6-diaminoheptanedioate gamma-ligase (ADP-forming) | ATP + meso-2,6-Diaminopimelate + UDP-N-acetylmuramoyl-L-alanyl-D-glutamate => ADP + Phosphate + H+ + UDP-N-acetylmuramoyl-L-alanyl-D-gamma-glutamyl-meso-2-6-diaminopimelate | cytosol | 6.3.2.13 | OCA5_RS13770 | -
UDP-N-acetylmuramoyl-L-alanyl-D-glutamyl-meso-2,6-diaminoheptanedioate:D-alanyl-D-alanine ligase(ADP-forming) | ATP + Ala-Ala + UDP-N-acetylmuramoyl-L-alanyl-D-gamma-glutamyl-meso-2-6-diaminopimelate => ADP + Phosphate + H+ + UDP-N-acetylmuramoyl-L-alanyl-D-glutamyl-6-carboxy-L-lysyl-D-alanyl- D-alanine | cytosol | 6.3.2.10, 6.3.2.15 | - | -
meso-2,6-diaminoheptanedioate carboxy-lyase (L-lysine-forming) | H+ + meso-2,6-Diaminopimelate => CO2 + L-Lysine | cytosol | 4.1.1.20 | OCA5_RS15995 | -
N-Succinyl-LL-2,6-diaminoheptanedioate amidohydrolase | H2O + N-Succinyl-L-2,6-diaminopimelate <=> Succinate + LL-2,6-Diaminopimelate | cytosol | 3.5.1.18 | OCA5_RS03025 | -
rxn03012 | L-2-Amino-6-oxopimelate => H2O + H+ + tetrahydrodipicolinate | cytosol | 3.5.99.- | - | -
Succinyl-CoA:2,3,4,5-tetrahydropyridine-2,6-dicarboxylate N-succinyltransferase | CoA + N-Succinyl-L-2-amino-6-oxopimelate => H2O + Succinyl-CoA + tetrahydrodipicolinate | cytosol | 2.3.1.117 | OCA5_RS03030 | -
2,3,4,5-Tetrahydrodipicolinate:NADP+ oxidoreductase | NADPH + H+ + Dihydrodipicolinate => NADP + tetrahydrodipicolinate | cytosol | 1.3.1.26 | - | -

Genes: OCA5_RS01280, OCA5_RS07100, OCA5_RS13770, OCA5_RS15995, OCA5_RS03030, OCA5_RS03025